MDAMB_231 (SysBioChalmers/EnzymeConstrained_humanModels): Carnitine shuttle (mitochondrial)
Organism: Homo sapiens
110 reactions and 6 genes.

- CoA + O-butanoylcarnitine <=> butyryl-CoA + L-carnitine in the mitochondria. HMR_0161 (EC 2.3.1.7), encoded by CRAT or CPT2. PMID 12133002, 4475632, 5810070.
- L-carnitine [cytosol] + O-butanoylcarnitine [mitochondria] <=> L-carnitine [mitochondria] + O-butanoylcarnitine [cytosol]. HMR_0160, encoded by SLC25A20. PMID 14598172, 18406340, 6361812, 8132483, 1735445, 1988962, 2351134, 2355017, 7892212.
- L-carnitine [mitochondria] + L-octanoylcarnitine [cytosol] <=> L-carnitine [cytosol] + L-octanoylcarnitine [mitochondria]. HMR_0162, encoded by SLC25A20. PMID 14598172, 18406340, 6361812, 8132483, 1735445, 1988962, 2351134, 2355017, 7892212.
- L-carnitine [cytosol] + O-propanoylcarnitine [mitochondria] <=> L-carnitine [mitochondria] + O-propanoylcarnitine [cytosol]. HMR_2596, encoded by SLC25A20 or SLC25A29. PMID 14598172, 18406340, 6361812, 8132483, 1735445, 1988962, 2351134, 2355017, 7892212.
- CoA + L-octanoylcarnitine <=> L-carnitine + octanoyl-CoA in the mitochondria. HMR_0163 (EC 2.3.1.137), encoded by CROT. PMID 1735445, 1988962, 2355017, 6361812, 7892212.
- L-carnitine [mitochondria] + O-acetylcarnitine [cytosol] => L-carnitine [cytosol] + O-acetylcarnitine [mitochondria]. HMR_2592, encoded by SLC25A20 or SLC25A29. PMID 14598172, 18406340, 6361812, 8132483, 1735445, 1988962, 2351134, 2355017, 7892212.
- dodecanoylcarnitine [mitochondria] + L-carnitine [cytosol] <=> dodecanoylcarnitine [cytosol] + L-carnitine [mitochondria]. HMR 2603, encoded by SLC25A20 or SLC25A29 or SLC22A4.
- CoA + O-acetylcarnitine <=> acetyl-CoA + L-carnitine in the mitochondria. HMR_2593 (EC 2.3.1.7), encoded by CRAT or CPT2. PMID 14598172, 2351134, 6361812, 8132483.
- CoA + O-propanoylcarnitine <=> L-carnitine + propanoyl-CoA in the mitochondria. HMR_2598 (EC 2.3.1.7), encoded by CRAT or CPT2. PMID 12133002, 4475632, 5810070.
- L-carnitine [mitochondria] + malonyl-carnitin [cytosol] => L-carnitine [cytosol] + malonyl-carnitin [mitochondria]. HMR_2600, encoded by SLC25A20 or SLC25A29 or SLC22A4. PMID 14598172, 18406340, 6361812, 8132483, 1735445, 1988962, 2351134, 2355017, 7892212.
- L-carnitine [cytosol] + tridecanoylcarnitine [mitochondria] <=> L-carnitine [mitochondria] + tridecanoylcarnitine [cytosol]. HMR_2606, encoded by SLC25A20 or SLC25A29 or SLC22A4.
- CoA + malonyl-carnitin <=> L-carnitine + malonyl-CoA in the mitochondria. HMR_2601 (EC 2.3.1.7), encoded by CRAT or CPT2. PMID 1735445, 1988962, 2355017, 6361812, 7892212.
- CoA + dodecanoylcarnitine <=> lauroyl-CoA + L-carnitine in the mitochondria. Carnitine O-Acetyltransferase (EC 2.3.1.7), encoded by CRAT or CPT2.
- CoA + tridecanoylcarnitine <=> L-carnitine + tridecanoyl-CoA in the mitochondria. HMR_2607 (EC 2.3.1.7), encoded by CRAT or CPT2.
- L-carnitine [cytosol] + tetradecanoylcarnitine [mitochondria] <=> L-carnitine [mitochondria] + tetradecanoylcarnitine [cytosol]. HMR 2609, encoded by SLC25A20 or SLC25A29 or SLC22A4.
- CoA + tetradecanoylcarnitine <=> L-carnitine + myristoyl-CoA in the mitochondria. Carnitine O-Acetyltransferase (EC 2.3.1.7), encoded by CRAT or CPT2.
- L-carnitine [cytosol] + tetradecenoylcarnitine(5) [mitochondria] <=> L-carnitine [mitochondria] + tetradecenoylcarnitine(5) [cytosol]. HMR_2612, encoded by SLC25A20 or SLC25A29 or SLC22A4.
- (9E)-tetradecenoyl-CoA + L-carnitine <=> CoA + tetradecenoylcarnitine(5) in the mitochondria. Carnitine O-Acetyltransferase (EC 2.3.1.7), encoded by CRAT or CPT2.
- L-carnitine [cytosol] + tetradecenoylcarnitine(7) [mitochondria] <=> L-carnitine [mitochondria] + tetradecenoylcarnitine(7) [cytosol]. HMR_2616, encoded by SLC25A20 or SLC25A29 or SLC22A4.
- (7Z)-tetradecenoyl-CoA + L-carnitine <=> CoA + tetradecenoylcarnitine(7) in the mitochondria. HMR_2618 (EC 2.3.1.7), encoded by CRAT or CPT2.
- L-carnitine [cytosol] + tetradecenoylcarnitine(9) [mitochondria] <=> L-carnitine [mitochondria] + tetradecenoylcarnitine(9) [cytosol]. HMR 2621, encoded by SLC25A20 or SLC25A29 or SLC22A4.
- 5-tetradecenoyl-CoA + L-carnitine <=> CoA + tetradecenoylcarnitine(9) in the mitochondria. Carnitine O-Acetyltransferase (EC 2.3.1.7), encoded by CRAT or CPT2.
- L-carnitine [cytosol] + pentadecanoylcarnitine [mitochondria] <=> L-carnitine [mitochondria] + pentadecanoylcarnitine [cytosol]. HMR 2624, encoded by SLC25A20 or SLC25A29 or SLC22A4.
- CoA + pentadecanoylcarnitine <=> L-carnitine + pentadecanoyl-CoA in the mitochondria. HMR_2625 (EC 2.3.1.7), encoded by CRAT or CPT2.
- L-carnitine [cytosol] + L-palmitoylcarnitine [mitochondria] <=> L-carnitine [mitochondria] + L-palmitoylcarnitine [cytosol]. HMR_2629, encoded by SLC25A20 or SLC25A29 or SLC22A4. PMID 14598172, 18406340, 6361812, 8132483, 1735445, 1988962, 2351134, 2355017, 7892212, 9399886.
- CoA + L-palmitoylcarnitine <=> L-carnitine + palmitoyl-CoA in the mitochondria. HMR_2630 (EC 2.3.1.7), encoded by CRAT or CPT2. PMID 1735445, 1988962, 2355017, 6361812, 7892212, 7711730.
- hexadecenoylcarnitine(9) [mitochondria] + L-carnitine [cytosol] <=> hexadecenoylcarnitine(9) [cytosol] + L-carnitine [mitochondria]. HMR 2634, encoded by SLC25A20 or SLC25A29 or SLC22A4.
- 7-hexadecenoyl-CoA + L-carnitine <=> CoA + hexadecenoylcarnitine(9) in the mitochondria. Carnitine O-Acetyltransferase (EC 2.3.1.7), encoded by CRAT or CPT2.
- L-carnitine [cytosol] + palmitoleoyl-carnitine [mitochondria] <=> L-carnitine [mitochondria] + palmitoleoyl-carnitine [cytosol]. HMR_2638, encoded by SLC25A20 or SLC25A29 or SLC22A4. PMID 14598172, 18406340, 6361812, 8132483, 1735445, 1988962, 2351134, 2355017, 7892212.
- CoA + palmitoleoyl-carnitine <=> L-carnitine + palmitoleoyl-CoA in the mitochondria. HMR_2640 (EC 2.3.1.7), encoded by CRAT or CPT2. PMID 1735445, 1988962, 2355017, 6361812, 7892212.
- heptadecanoylcarnitine [mitochondria] + L-carnitine [cytosol] <=> heptadecanoylcarnitine [cytosol] + L-carnitine [mitochondria]. HMR 2644, encoded by SLC25A20 or SLC25A29 or SLC22A4.
- CoA + heptadecanoylcarnitine <=> heptadecanoyl-CoA + L-carnitine in the mitochondria. HMR_2646 (EC 2.3.1.7), encoded by CRAT or CPT2.
- heptadecenoylcarnitine(7) [mitochondria] + L-carnitine [cytosol] <=> heptadecenoylcarnitine(7) [cytosol] + L-carnitine [mitochondria]. HMR 2649, encoded by SLC25A20 or SLC25A29 or SLC22A4.
- (10Z)-heptadecenoyl-CoA + L-carnitine <=> CoA + heptadecenoylcarnitine(7) in the mitochondria. Carnitine O-Acetyltransferase (EC 2.3.1.7), encoded by CRAT or CPT2.
- heptadecenoylcarnitine(8) [mitochondria] + L-carnitine [cytosol] <=> heptadecenoylcarnitine(8) [cytosol] + L-carnitine [mitochondria]. HMR 2652, encoded by SLC25A20 or SLC25A29 or SLC22A4.
- 9-heptadecenoyl-CoA + L-carnitine <=> CoA + heptadecenoylcarnitine(8) in the mitochondria. Carnitine O-Acetyltransferase (EC 2.3.1.7), encoded by CRAT or CPT2.
- L-carnitine [cytosol] + stearoylcarnitine [mitochondria] <=> L-carnitine [mitochondria] + stearoylcarnitine [cytosol]. HMR_2655, encoded by SLC25A20 or SLC25A29 or SLC22A4.
- CoA + stearoylcarnitine <=> L-carnitine + stearoyl-CoA in the mitochondria. HMR_2656 (EC 2.3.1.7), encoded by CRAT or CPT2.
- L-carnitine [cytosol] + octadecenoylcarnitine(5) [mitochondria] <=> L-carnitine [mitochondria] + octadecenoylcarnitine(5) [cytosol]. HMR_2658, encoded by SLC25A20 or SLC25A29 or SLC22A4.
- (13Z)-octadecenoyl-CoA + L-carnitine <=> CoA + octadecenoylcarnitine(5) in the mitochondria. Carnitine O-Acetyltransferase (EC 2.3.1.7), encoded by CRAT or CPT2.
- L-carnitine [cytosol] + octadecenoylcarnitine(7) [mitochondria] <=> L-carnitine [mitochondria] + octadecenoylcarnitine(7) [cytosol]. HMR 2661, encoded by SLC25A20 or SLC25A29 or SLC22A4.
- CoA + octadecenoylcarnitine(7) <=> cis-vaccenoyl-CoA + L-carnitine in the mitochondria. HMR_2662 (EC 2.3.1.7), encoded by CRAT or CPT2.
- L-carnitine [cytosol] + L-oleoylcarnitine [mitochondria] <=> L-carnitine [mitochondria] + L-oleoylcarnitine [cytosol]. HMR_2664, encoded by SLC25A20 or SLC25A29 or SLC22A4. PMID 14598172, 18406340, 6361812, 8132483, 1735445, 1988962, 2351134, 2355017, 7892212.
- CoA + L-oleoylcarnitine <=> L-carnitine + oleoyl-CoA in the mitochondria. HMR_2665 (EC 2.3.1.7), encoded by CRAT or CPT2. PMID 1735445, 1988962, 2355017, 6361812, 7892212.
- (9E)-octadecenoylcarnitine [cytosol] + L-carnitine [mitochondria] <=> (9E)-octadecenoylcarnitine [mitochondria] + L-carnitine [cytosol]. HMR 2667, encoded by SLC25A20 or SLC25A29 or SLC22A4.
- (9E)-octadecenoyl-CoA + L-carnitine <=> (9E)-octadecenoylcarnitine + CoA in the mitochondria. Carnitine O-Acetyltransferase (EC 2.3.1.7), encoded by CRAT or CPT2.
- L-carnitine [cytosol] + octadecenoylcarnitine(11) [mitochondria] <=> L-carnitine [mitochondria] + octadecenoylcarnitine(11) [cytosol]. HMR 2670, encoded by SLC25A20 or SLC25A29 or SLC22A4.
- (7Z)-octadecenoyl-CoA + L-carnitine <=> CoA + octadecenoylcarnitine(11) in the mitochondria. Carnitine O-Acetyltransferase (EC 2.3.1.7), encoded by CRAT or CPT2.
- (6Z,9Z)-octadecadienoylcarnitine [cytosol] + L-carnitine [mitochondria] <=> (6Z,9Z)-octadecadienoylcarnitine [mitochondria] + L-carnitine [cytosol]. HMR 2673, encoded by SLC25A20 or SLC25A29 or SLC22A4.
- (6Z,9Z)-octadecadienoyl-CoA + L-carnitine <=> (6Z,9Z)-octadecadienoylcarnitine + CoA in the mitochondria. HMR_2674 (EC 2.3.1.7), encoded by CRAT or CPT2.
- L-carnitine [cytosol] + nonadecanoylcarnitine [mitochondria] <=> L-carnitine [mitochondria] + nonadecanoylcarnitine [cytosol]. HMR 2676, encoded by SLC25A20 or SLC25A29 or SLC22A4.
- CoA + nonadecanoylcarnitine <=> L-carnitine + nonadecanoyl-CoA in the mitochondria. Carnitine O-Acetyltransferase (EC 2.3.1.7), encoded by CRAT or CPT2.
- eicosanoylcarnitine [mitochondria] + L-carnitine [cytosol] <=> eicosanoylcarnitine [cytosol] + L-carnitine [mitochondria]. HMR 2679, encoded by SLC25A20 or SLC25A29 or SLC22A4.
- CoA + eicosanoylcarnitine <=> eicosanoyl-CoA + L-carnitine in the mitochondria. HMR_2680 (EC 2.3.1.7), encoded by CRAT or CPT2.
- eicosenoylcarnitine(7) [mitochondria] + L-carnitine [cytosol] <=> eicosenoylcarnitine(7) [cytosol] + L-carnitine [mitochondria]. HMR 2682, encoded by SLC25A20 or SLC25A29 or SLC22A4.
- (13Z)-eicosenoyl-CoA + L-carnitine <=> CoA + eicosenoylcarnitine(7) in the mitochondria. Carnitine O-Acetyltransferase (EC 2.3.1.7), encoded by CRAT or CPT2.
- eicosenoylcarnitine(9) [mitochondria] + L-carnitine [cytosol] <=> eicosenoylcarnitine(9) [cytosol] + L-carnitine [mitochondria]. HMR 2685, encoded by SLC25A20 or SLC25A29 or SLC22A4.
- (11Z)-eicosenoyl-CoA + L-carnitine <=> CoA + eicosenoylcarnitine(9) in the mitochondria. Carnitine O-Acetyltransferase (EC 2.3.1.7), encoded by CRAT or CPT2.
- eicosenoylcarnitine(11) [mitochondria] + L-carnitine [cytosol] <=> eicosenoylcarnitine(11) [cytosol] + L-carnitine [mitochondria]. HMR 2688, encoded by SLC25A20 or SLC25A29 or SLC22A4.
- 9-eicosenoyl-CoA + L-carnitine <=> CoA + eicosenoylcarnitine(11) in the mitochondria. Carnitine O-Acetyltransferase (EC 2.3.1.7), encoded by CRAT or CPT2.
- (8Z,11Z)-eicosadienoylcarnitine [cytosol] + L-carnitine [mitochondria] <=> (8Z,11Z)-eicosadienoylcarnitine [mitochondria] + L-carnitine [cytosol]. HMR 2691, encoded by SLC25A20 or SLC25A29 or SLC22A4.
- (8Z,11Z)-eicosadienoyl-CoA + L-carnitine <=> (8Z,11Z)-eicosadienoylcarnitine + CoA in the mitochondria. Carnitine O-Acetyltransferase (EC 2.3.1.7), encoded by CRAT or CPT2.
- (5Z,8Z,11Z)-eicosatrienoylcarnitine [cytosol] + L-carnitine [mitochondria] <=> (5Z,8Z,11Z)-eicosatrienoylcarnitine [mitochondria] + L-carnitine [cytosol]. HMR 2695, encoded by SLC25A20 or SLC25A29 or SLC22A4.
- (5Z,8Z,11Z)-eicosatrienoyl-CoA + L-carnitine <=> (5Z,8Z,11Z)-eicosatrienoylcarnitine + CoA in the mitochondria. Carnitine O-Acetyltransferase (EC 2.3.1.7), encoded by CRAT or CPT2.
- heneicosanoylcarnitine [mitochondria] + L-carnitine [cytosol] <=> heneicosanoylcarnitine [cytosol] + L-carnitine [mitochondria]. HMR 2700, encoded by SLC25A20 or SLC25A29 or SLC22A4.
- CoA + heneicosanoylcarnitine <=> heneicosanoyl-CoA + L-carnitine in the mitochondria. Carnitine O-Acetyltransferase (EC 2.3.1.7), encoded by CRAT or CPT2.
- docosanoylcarnitine [mitochondria] + L-carnitine [cytosol] <=> docosanoylcarnitine [cytosol] + L-carnitine [mitochondria]. HMR 2703, encoded by SLC25A20 or SLC25A29 or SLC22A4.
- CoA + docosanoylcarnitine <=> docosanoyl-CoA + L-carnitine in the mitochondria. Carnitine O-Acetyltransferase (EC 2.3.1.7), encoded by CRAT or CPT2.
- docosenoylcarnitine [mitochondria] + L-carnitine [cytosol] <=> docosenoylcarnitine [cytosol] + L-carnitine [mitochondria]. HMR 2706, encoded by SLC25A20 or SLC25A29 or SLC22A4.
- (13Z)-docosenoyl-CoA + L-carnitine <=> CoA + docosenoylcarnitine in the mitochondria. Carnitine O-Acetyltransferase (EC 2.3.1.7), encoded by CRAT or CPT2.
- docosenoylcarnitine(11) [mitochondria] + L-carnitine [cytosol] <=> docosenoylcarnitine(11) [cytosol] + L-carnitine [mitochondria]. HMR 2709, encoded by SLC25A20 or SLC25A29 or SLC22A4.
- (11Z)-docosenoyl-CoA + L-carnitine <=> CoA + docosenoylcarnitine(11) in the mitochondria. Carnitine O-Acetyltransferase (EC 2.3.1.7), encoded by CRAT or CPT2.
- L-carnitine [cytosol] + octadecatrienoylcarnitine [mitochondria] <=> L-carnitine [mitochondria] + octadecatrienoylcarnitine [cytosol]. HMR 2712, encoded by SLC25A20 or SLC25A29 or SLC22A4.
- CoA + octadecatrienoylcarnitine <=> L-carnitine + linolenoyl-CoA in the mitochondria. Carnitine O-Acetyltransferase (EC 2.3.1.7), encoded by CRAT or CPT2.
- (6Z,9Z,12Z,15Z)-octadecatetraenoylcarnitine [cytosol] + L-carnitine [mitochondria] <=> (6Z,9Z,12Z,15Z)-octadecatetraenoylcarnitine [mitochondria] + L-carnitine [cytosol]. HMR 2715, encoded by SLC25A20 or SLC25A29 or SLC22A4.
- (6Z,9Z,12Z,15Z)-octadecatetraenoyl-CoA + L-carnitine <=> (6Z,9Z,12Z,15Z)-octadecatetraenoylcarnitine + CoA in the mitochondria. HMR_2716 (EC 2.3.1.7), encoded by CRAT or CPT2.
- (8Z,11Z,14Z,17Z)-eicosatetraenoylcarnitine [cytosol] + L-carnitine [mitochondria] <=> (8Z,11Z,14Z,17Z)-eicosatetraenoylcarnitine [mitochondria] + L-carnitine [cytosol]. HMR 2718, encoded by SLC25A20 or SLC25A29 or SLC22A4.
- (8Z,11Z,14Z,17Z)-eicosatetraenoyl-CoA + L-carnitine <=> (8Z,11Z,14Z,17Z)-eicosatetraenoylcarnitine + CoA in the mitochondria. HMR_2719 (EC 2.3.1.7), encoded by CRAT or CPT2.
- (5Z,8Z,11Z,14Z,17Z)-eicosapentaenoylcarnitine [cytosol] + L-carnitine [mitochondria] <=> (5Z,8Z,11Z,14Z,17Z)-eicosapentaenoylcarnitine [mitochondria] + L-carnitine [cytosol]. HMR 2722, encoded by SLC25A20 or SLC25A29 or SLC22A4.
- (5Z,8Z,11Z,14Z,17Z)-eicosapentaenoyl-CoA + L-carnitine <=> (5Z,8Z,11Z,14Z,17Z)-eicosapentaenoylcarnitine + CoA in the mitochondria. HMR_2724 (EC 2.3.1.7), encoded by CRAT or CPT2.
- (7Z,10Z,13Z,16Z,19Z)-docosapentaenoylcarnitine [cytosol] + L-carnitine [mitochondria] <=> (7Z,10Z,13Z,16Z,19Z)-docosapentaenoylcarnitine [mitochondria] + L-carnitine [cytosol]. HMR 2727, encoded by SLC25A20 or SLC25A29 or SLC22A4.
- (7Z,10Z,13Z,16Z,19Z)-docosapentaenoyl-CoA + L-carnitine <=> (7Z,10Z,13Z,16Z,19Z)-docosapentaenoylcarnitine + CoA in the mitochondria. HMR_2729 (EC 2.3.1.7), encoded by CRAT or CPT2.
- docosahexaenoylcarnitine [mitochondria] + L-carnitine [cytosol] <=> docosahexaenoylcarnitine [cytosol] + L-carnitine [mitochondria]. HMR 2731, encoded by SLC25A20 or SLC25A29 or SLC22A4.
- (4Z,7Z,10Z,13Z,16Z,19Z)-docosahexaenoyl-CoA + L-carnitine <=> CoA + docosahexaenoylcarnitine in the mitochondria. HMR_2732 (EC 2.3.1.7), encoded by CRAT or CPT2.
- (11Z,14Z,17Z)-eicosatrienoylcarnitine [cytosol] + L-carnitine [mitochondria] <=> (11Z,14Z,17Z)-eicosatrienoylcarnitine [mitochondria] + L-carnitine [cytosol]. HMR 2734, encoded by SLC25A20 or SLC25A29 or SLC22A4.
- (11Z,14Z,17Z)-eicosatrienoyl-CoA + L-carnitine <=> (11Z,14Z,17Z)-eicosatrienoylcarnitine + CoA in the mitochondria. Carnitine O-Acetyltransferase (EC 2.3.1.7), encoded by CRAT or CPT2.
- 13,16,19-docosatrienoylcarnitine [cytosol] + L-carnitine [mitochondria] <=> 13,16,19-docosatrienoylcarnitine [mitochondria] + L-carnitine [cytosol]. HMR 2737, encoded by SLC25A20 or SLC25A29 or SLC22A4.
- 13,16,19-docosatrienoyl-CoA + L-carnitine <=> 13,16,19-docosatrienoylcarnitine + CoA in the mitochondria. Carnitine O-Acetyltransferase (EC 2.3.1.7), encoded by CRAT or CPT2.
- 10,13,16,19-docosatetraenoylcarnitine [cytosol] + L-carnitine [mitochondria] <=> 10,13,16,19-docosatetraenoylcarnitine [mitochondria] + L-carnitine [cytosol]. HMR 2740, encoded by SLC25A20 or SLC25A29 or SLC22A4.
- 10,13,16,19-docosatetraenoyl-CoA + L-carnitine <=> 10,13,16,19-docosatetraenoylcarnitine + CoA in the mitochondria. Carnitine O-Acetyltransferase (EC 2.3.1.7), encoded by CRAT or CPT2.
- L-carnitine [cytosol] + linoleic-carnitine [mitochondria] <=> L-carnitine [mitochondria] + linoleic-carnitine [cytosol]. HMR_2744, encoded by SLC25A20 or SLC25A29 or SLC22A4.
- gamma-linolenoylcarnitine [mitochondria] + L-carnitine [cytosol] <=> gamma-linolenoylcarnitine [cytosol] + L-carnitine [mitochondria]. HMR_2748, encoded by SLC25A20 or SLC25A29 or SLC22A4.
- CoA + gamma-linolenoylcarnitine <=> gamma-linolenoyl-CoA + L-carnitine in the mitochondria. HMR_2750 (EC 2.3.1.7), encoded by CRAT or CPT2.
- eicosatrienoylcarnitine [mitochondria] + L-carnitine [cytosol] <=> eicosatrienoylcarnitine [cytosol] + L-carnitine [mitochondria]. HMR 2753, encoded by SLC25A20 or SLC25A29 or SLC22A4.
- CoA + eicosatrienoylcarnitine <=> dihomo-gamma-linolenoyl-CoA + L-carnitine in the mitochondria. HMR_2754 (EC 2.3.1.7), encoded by CRAT or CPT2.
- arachidonyl-carnitine [mitochondria] + L-carnitine [cytosol] <=> arachidonyl-carnitine [cytosol] + L-carnitine [mitochondria]. HMR 2757, encoded by SLC25A20 or SLC25A29 or SLC22A4.
- arachidonyl-carnitine + CoA <=> arachidonyl-CoA + L-carnitine in the mitochondria. HMR_2758 (EC 2.3.1.7), encoded by CRAT or CPT2.
- L-carnitine [cytosol] + ocosatetraenoylcarnitine [mitochondria] <=> L-carnitine [mitochondria] + ocosatetraenoylcarnitine [cytosol]. HMR 2760, encoded by SLC25A20 or SLC25A29 or SLC22A4.
- (7Z,10Z,13Z,16Z)-docosatetraenoyl-CoA + L-carnitine <=> CoA + ocosatetraenoylcarnitine in the mitochondria. HMR_2761 (EC 2.3.1.7), encoded by CRAT or CPT2.
- (4Z,7Z,10Z,13Z,16Z)-docosapentaenoylcarnitine [cytosol] + L-carnitine [mitochondria] <=> (4Z,7Z,10Z,13Z,16Z)-docosapentaenoylcarnitine [mitochondria] + L-carnitine [cytosol]. HMR 2764, encoded by SLC25A20 or SLC25A29 or SLC22A4.
- (4Z,7Z,10Z,13Z,16Z)-docosapentaenoyl-CoA + L-carnitine <=> (4Z,7Z,10Z,13Z,16Z)-docosapentaenoylcarnitine + CoA in the mitochondria. HMR_2766 (EC 2.3.1.7), encoded by CRAT or CPT2.
- eicosadienoylcarnitine [mitochondria] + L-carnitine [cytosol] <=> eicosadienoylcarnitine [cytosol] + L-carnitine [mitochondria]. HMR 2769, encoded by SLC25A20 or SLC25A29 or SLC22A4.
- (11Z,14Z)-eicosadienoyl-CoA + L-carnitine <=> CoA + eicosadienoylcarnitine in the mitochondria. Carnitine O-Acetyltransferase (EC 2.3.1.7), encoded by CRAT or CPT2.
- (13Z,16Z)-docosadienoylcarnitine [cytosol] + L-carnitine [mitochondria] <=> (13Z,16Z)-docosadienoylcarnitine [mitochondria] + L-carnitine [cytosol]. HMR 2772, encoded by SLC25A20 or SLC25A29 or SLC22A4.
- (13Z,16Z)-docosadienoyl-CoA + L-carnitine <=> (13Z,16Z)-docosadienoylcarnitine + CoA + H+ in the mitochondria. Carnitine O-Acetyltransferase (EC 2.3.1.7), encoded by CRAT or CPT2.
- 10,13,16-docosatrienoylcarnitine [cytosol] + L-carnitine [mitochondria] <=> 10,13,16-docosatrienoylcarnitine [mitochondria] + L-carnitine [cytosol]. HMR 2775, encoded by SLC25A20 or SLC25A29 or SLC22A4.
- 10,13,16-docosatrienoyl-CoA + L-carnitine <=> 10,13,16-docosatrienoylcarnitine + CoA in the mitochondria. Carnitine O-Acetyltransferase (EC 2.3.1.7), encoded by CRAT or CPT2.
- 4,8-dimethylnonanoylcarnitine [cytosol] + L-carnitine [mitochondria] <=> 4,8-dimethylnonanoylcarnitine [mitochondria] + L-carnitine [cytosol]. HMR 3520, no gene assigned.
- 4(R),8-dimethyl-nonanoyl-CoA + L-carnitine <=> 4,8-dimethylnonanoylcarnitine + CoA in the mitochondria. HMR_3519, no gene assigned.
- CoA + linoleic-carnitine => L-carnitine + linoleoyl-CoA in the mitochondria. HMR_2745 (EC 2.3.1.7), encoded by CRAT or CPT2.

Genes: SLC25A20, CRAT, CPT2, CROT, SLC25A29, SLC22A4